One subsystem of Gut microbiome atlas model msp_0410, a genome-scale metabolic model of Clostridiales bacterium CIM:MAG 131 (metagenomic species pangenome msp_0410): 16 reactions.
The model file names no subsystems; reactions are grouped by the subsystem or pathway that their identifiers have in BiGG, VMH, KEGG or MetaCyc, so a group may be only a fragment of its pathway.

1. 5'-deoxy-5-fluorocytidine aminohydrolase, EC 3.5.4.5
   NH3 + Doxifluridine -> H2O + H+ + 5'-Deoxy-5-fluorocytidine  (cytosol)

2. alpha-fluoro-beta-ureidopropionic acid amidohydrolase, EC 3.5.1.6
   H2O + 2 H+ + 2-Fluoro-3-ureidopropionic acid -> CO2 + NH3 + alpha-Fluoro-beta-alanine  (cytosol)

3. 5-fluorouridine:phosphate alpha-D-ribosyltransferase, EC 2.4.2.3
   Ribose 1-phosphate + 5-FU <-> Phosphate + H+ + 5-Fluorouridine  (cytosol)

4. ATP:5-fluorouridine 5'-phosphotransferase, EC 2.7.1.48
   ATP + 5-Fluorouridine <-> ADP + 5-Fluorouridine monophosphate  (cytosol)

5. 5-fluorouridine monophosphate:diphosphate, EC 2.4.2.10
   PRPP + 5-FU -> PPi + 5-Fluorouridine monophosphate  (cytosol)

6. 6-thioinosine 5'-monophosphate:diphosphate, EC 2.4.2.8
   PRPP + Mercaptopurine <-> PPi + 6-Thioinosine 5'-monophosphate  (cytosol)

7. 6-thioinosine 5'-monophosphate:NAD+ oxidoreductase, EC 1.1.1.205
   H2O + NAD + 6-Thioinosine 5'-monophosphate <-> NADH + H+ + 6-Thioxanthine 5'-monophosphate  (cytosol)

8. 6-methylthiopurine 5'-monophosphate ribonucleotide:diphosphate, EC 2.4.2.8
   PRPP + 6-Methylmercaptopurine -> PPi + 6-Methylthioinosine-5'-monophosphate  (cytosol)

9. 6-thioguanosine monophosphate:diphosphate, EC 2.4.2.8
   PRPP + Thioguanine <-> PPi + 6-Thioguanosine monophosphate  (cytosol)

10. 6-thioxanthine 5'-monophosphate:L-glutamine amido-ligase, EC 6.3.5.2
   PPi + AMP + L-Glutamate + H+ + 6-Thioguanosine monophosphate -> H2O + ATP + L-Glutamine + 6-Thioxanthine 5'-monophosphate  (cytosol)

11. rxn11777, EC 3.-.-.-, 3.5.1.-
   H2O + N-Acetylisoniazid <-> H+ + Isonicotinic acid + Acetylhydrazine  (cytosol)

12. rxn11779
   H2O + Isoniazid <-> Hydrazine + Isonicotinic acid  (cytosol)

13. SN38 glucuronide glucuronosohydrolase, EC 3.2.1.31
   H2O + SN-38G -> Glucuronate + SN-38  (cytosol)

14. capecitabine hydrolase, EC 3.1.1.1
   H2O + Capecitabine -> CO2 + 5'-Deoxy-5-fluorocytidine + 1-Pentanol  (cytosol)

15. rxn12028, EC 3.1.1.1
   H2O + Irinotecan -> H+ + SN-38 + 1,4'-Bipiperidine-1'-carboxylic acid  (cytosol)

16. rxn12030, EC 3.1.1.1
   H2O + NPC -> H+ + SN-38 + 4-Amino-1-piperidinecarboxylic acid  (cytosol)

Subsystem: Drug metabolism - other enzymes